One subsystem of AGORA2 Lactobacillus gasseri CECT 5714, a genome-scale metabolic model of Lactobacillus gasseri CECT 5714, version 2.01: 26 reactions and 17 genes.
Reactions are grouped by the subsystem they have in other AGORA2 strains.

reaction | equation | compartment | EC | gene rule | PMID
2-Aryl-2-methylmalonate carboxy-lyase | 2-Aryl-2-methylmalonate + H+ <-> 2-Arylpropionate + CO2 | cytoplasm | - | A131_RS03965 or WP_003650515.1 | -
alcophosphamide:NAD+ oxidoreductase | Aldophosphamide + H+ + NADH <-> Alcophosphamide + NAD+ | cytoplasm | - | A131_RS08940 | -
2-carboxybenzaldehyde dehydrogenase | H2O + NAD+ + o-Formylbenzoic acid <-> 2 H+ + NADH + Phthalate | cytoplasm | - | A131_RS00210 or WP_003647227.1 | -
cis-3-Chloro-2-propene-1-ol:NAD+ oxidoreductase | cis-3-Chloro-2-propene-1-ol + NAD+ <-> cis-3-Chloroallyl aldehyde + H+ + NADH | cytoplasm | - | A131_RS08940 | -
Cyromazine hydrolase | Cyclopropylmelamine + H2O + H+ <-> N-Cyclopropylammeline + Ammonium | cytoplasm | - | WP_003647417.1 or A131_RS04185 | -
N-Cyclopropylammeline Hydrolase | N-Cyclopropylammeline + H2O + H+ <-> N-Cyclopropylammelide + Ammonium | cytoplasm | - | A131_RS04185 or WP_003647417.1 | -
N-Cyclopropylammelide Hydrolase | N-Cyclopropylammelide + H2O + H+ <-> Cyanuric acid + Cyclopropylamine | cytoplasm | - | A131_RS04185 or WP_003647417.1 | -
Dichloromethane chloride-lyase (chloride-hydrolysing) | Dichloromethane + H2O <-> 2 Hydrochloric Acid + formaldehyde | cytoplasm | - | WP_003646967.1 | -
formaldehyde:NAD+ oxidoreductase (mycothiol-formylating) | formaldehyde + Mycothiol + NAD+ <-> H+ + NADH + S-Formylmycothiol | cytoplasm | - | A131_RS00210 or WP_003647227.1 | -
5,6-dihydro-5-fluorouracil amidohydrolase | 5,6-Dihydro-5-fluorouracil + H2O <-> alpha-Fluoro-beta-ureidopropionic acid + H+ | cytoplasm | - | A131_RS05050 | -
5-deoxy-5-fluorocytidine aminohydrolase | 5-Deoxy-5-fluorocytidine + H2O + H+ <-> 5-Deoxy-5-fluorouridine + Ammonium | cytoplasm | - | A131_RS02080 | -
2-hydroxybiphenyl-2-sulfinate sulfohydrolase | H2O + 2-(2-Hydroxyphenyl)benzenesulfinate <-> 2-Hydroxybiphenyl + H+ + Sulfite | cytoplasm | - | A131_RS04125 | -
Trichloroethanol:NAD+ Oxidoreductase | Chloral Hydrate + H+ + NADH -> Trichloroethanol + H2O + NAD+ | cytoplasm | 1.1.1.1 | A131_RS08940 | -
4-Hydroxymethylsalicylaldehyde: NAD+ Oxidoreductase | 2-Hydroxy-4-hydroxymethyl-benzaldehyde + H2O + NAD+ <-> 4-Hydroxymethylsalicylate + 2 H+ + NADH | cytoplasm | - | WP_003647227.1 or A131_RS00210 | -
1-Hydroxy-2-naphthaldehyde: NAD+ Oxidoreductase | 1-Hydroxy-2-naphthaldehyde + H2O + NAD+ <-> 1-Hydroxy-2-naphthoate + 2 H+ + NADH | cytoplasm | - | A131_RS00210 or WP_003647227.1 | -
4-hydroxy-5-phenyltetrahydro-1,3-oxazin-2-one:NAD+ oxidoreductase | 4-Hydroxy-5-phenyltetrahydro-1,3-oxazin-2-one + NAD+ <-> 5-Phenyl-1,3-oxazinane-2,4-dione + H+ + NADH | cytoplasm | - | A131_RS08940 | -
ATP:5-methyldeoxycytidine-5-phosphate phosphotransferase | ATP + Deoxy-5-methylcytidylate <-> 5-Methyldeoxycytidine diphosphate + ADP | cytoplasm | - | WP_003647488.1 | -
3-Methylsalicylaldehyde: NAD+ Oxidoreductase | H2O + 2-Hydroxy-3-methylbenzaldehyde + NAD+ <-> 3-Methylsalicylate + 2 H+ + NADH | cytoplasm | - | A131_RS00210 or WP_003647227.1 | -
1-Naphthaldehyde: NAD+ Oxidoreductase | 1-Naphthaldehyde + H2O + NAD+ <-> alpha-Naphthoic acid + 2 H+ + NADH | cytoplasm | - | A131_RS00210 or WP_003647227.1 | -
2-Naphthaldehyde: NAD+ Oxidoreductase | 2-Naphthaldehyde + H2O + NAD+ <-> beta-Naphthoic acid + 2 H+ + NADH | cytoplasm | - | WP_003647227.1 or A131_RS00210 | -
Penicillin hydrolase | H2O + Penicillin <-> H+ + Penicilloic acid | cytoplasm | - | A131_RS05050 | -
Penicillin G Hydrolase | H2O + Penicillin G -> Benzylpenicilloic acid + H+ | cytoplasm | - | A131_RS05050 | -
2-phenyl-1,3-propanediol monocarbamate:NAD+ oxidoreductase | 2-Phenyl-1,3-propanediol monocarbamate + NAD+ <-> 3-Carbamoyl-2-phenylpropionaldehyde + H+ + NADH | cytoplasm | - | A131_RS08940 | -
ATP:streptomycin 6-phosphotransferase | ATP + Streptomycin <-> ADP + Streptomycin 6-phosphate | cytoplasm | - | WP_003656927.1 or A131_RS05785 or A131_RS05790 | -
trans-3-Chloro-2-propene-1-ol:NAD+ oxidoreductase | NAD+ + trans-3-Chloro-2-propene-1-ol <-> H+ + NADH + trans-3-Chloroallyl aldehyde | cytoplasm | - | A131_RS08940 | -
ATP:viomycin O-phosphotransferase | ATP + Viomycin <-> ADP + H+ + O-Phosphoviomycin | cytoplasm | - | WP_003646854.1 or WP_003647463.1 | -

Subsystem: Xenobiotics metabolism